One subsystem of AGORA 1.03 Bacteroides eggerthii DSM 20697, a genome-scale metabolic model of Bacteroides eggerthii DSM 20697: 3 reactions and 5 genes.

- (R)-Acetoin + Coenzyme A + Nicotinamide adenine dinucleotide <-> acetaldehyde + Acetyl-CoA + proton + Nicotinamide adenine dinucleotide - reduced in the cytosol. acetoin dehydrogenase complex, encoded by 483216.6.peg.631 and 483216.6.peg.633 and 483216.6.peg.634.
- ATP + butyrate <-> ADP + Butanoyl phosphate in the cytosol. Butyrate kinase, reversible (EC 2.7.2.7), encoded by 483216.6.peg.2803.
- Butanoyl-CoA + hydrogenphosphate <-> Butanoyl phosphate + Coenzyme A in the cytosol. Phosphate butyryltransferase (EC 2.3.1.19), encoded by 483216.6.peg.2804.

Subsystem: Butanoate metabolism